Lactobacillus paracasei subsp. paracasei Lpp14 (Tjmoutinho/Lactobacillus): Arginine and proline metabolism
Organism: Lacticaseibacillus paracasei subsp. paracasei Lpp14
11 reactions and 12 genes.
The model file names no subsystems; reactions are grouped by the subsystem or pathway that their identifiers have in BiGG, VMH, KEGG or MetaCyc, so a group may be only a fragment of its pathway.

1. ATP:L-glutamate 5-phosphotransferase, EC 2.7.2.11
   ATP + L-Glutamate ⇌ ADP + L-Glutamyl 5-phosphate  (cytosol)
   Genes: 1256204_._3_._peg_._248

2. L-glutamate-5-semialdehyde:NADP+ 5-oxidoreductase (phosphorylating), EC 1.2.1.41
   NADPH + H+ + L-Glutamyl 5-phosphate → NADP + Phosphate + L-Glutamate5-semialdehyde  (cytosol)
   Genes: 1256204_._3_._peg_._246 or 1256204_._3_._peg_._247

3. L-glutamate 5-semialdehyde dehydratase (spontaneous)
   L-Glutamate5-semialdehyde → H2O + H+ + 1-Pyrroline-5-carboxylate  (cytosol)

4. L-Proline:NADP+ 5-oxidoreductase, EC 1.5.1.2
   NADP + L-Proline ⇌ NADPH + 2 H+ + 1-Pyrroline-5-carboxylate  (cytosol)
   Genes: 1256204_._3_._peg_._2729

5. L-Proline:NAD+ 5-oxidoreductase, EC 1.5.1.2
   NAD + L-Proline ⇌ NADH + 2 H+ + 1-Pyrroline-5-carboxylate  (cytosol)
   Genes: 1256204_._3_._peg_._2729

6. gamma-glutamyl-gamma aminobutyric acid dehydrogenase, EC 1.2.1.-
   H2O + NADP + gamma-glutamyl-gamma-butyraldehyde → NADPH + 2 H+ + gamma-Glutamyl-GABA  (cytosol)
   Genes: 1256204_._3_._peg_._329

7. 4-aminobutanal:NAD+ 1-oxidoreductase, EC 1.2.1.-, 1.2.1.19, 1.2.1.3
   H2O + NAD + 4-Aminobutanal → NADH + 2 H+ + GABA  (cytosol)
   Genes: 1256204_._3_._peg_._329 or 1256204_._3_._peg_._2036

8. L-Arginine:4-aminobutanoate amidinotransferase, EC 2.1.4.1
   L-Arginine + GABA ⇌ Ornithine + 4-Guanidinobutanoate  (cytosol)
   Genes: 1256204_._3_._peg_._114

9. L-ornithine carboxy-lyase (putrescine-forming), EC 4.1.1.17
   Ornithine + H+ → CO2 + Putrescine  (cytosol)
   Genes: (1256204_._3_._peg_._1496 or 1256204_._3_._peg_._1497 or 1256204_._3_._peg_._417) or 1256204_._3_._peg_._2809

10. L-ornithine ammonia-lyase (cyclizing; L-proline-forming), EC 4.3.1.12
   Ornithine ⇌ NH3 + L-Proline  (cytosol)
   Genes: 1256204_._3_._peg_._2341

11. rxn05126, EC 1.2.1.-
   H2O + NAD + gamma-glutamyl-gamma-butyraldehyde → NADH + 2 H+ + gamma-Glutamyl-GABA  (cytosol)
   Genes: 1256204_._3_._peg_._329

Genes: 1256204_._3_._peg_._248, 1256204_._3_._peg_._1496, 1256204_._3_._peg_._1497, 1256204_._3_._peg_._417, 1256204_._3_._peg_._2809, 1256204_._3_._peg_._329, 1256204_._3_._peg_._2341, 1256204_._3_._peg_._2729, 1256204_._3_._peg_._114, 1256204_._3_._peg_._2036, 1256204_._3_._peg_._246, 1256204_._3_._peg_._247